lane122s000517_bin.1.p (franciscozorrilla/soil_auxo): Alternate Carbon Metabolism
Organism: an organism or community that the file does not name
81 reactions and 62 genes.
The model file names no subsystems; reactions are grouped by the subsystem or pathway that their identifiers have in BiGG, VMH, KEGG or MetaCyc, so a group may be only a fragment of its pathway.

1. 2-dehydro-D-gluconate reductase (NADH) (2DGLCNRx)
   2-Dehydro-D-gluconate + H+ + Nicotinamide adenine dinucleotide - reduced -> D-Gluconate + Nicotinamide adenine dinucleotide  (cytosol)
   Genes: NODE_2_length_853550_cov_63_413624_354

2. 5-keto-D-gluconate 5-reductase (5DKGR)
   D-Gluconate + Nicotinamide adenine dinucleotide <-> 5-Dehydro-D-gluconate + H+ + Nicotinamide adenine dinucleotide - reduced  (cytosol)

3. L-idonate 5-dehydrogenase (IDOND), EC 1.1.1.264, 1.1.1.366
   5-Dehydro-D-gluconate + H+ + Nicotinamide adenine dinucleotide - reduced <-> L-Idonate + Nicotinamide adenine dinucleotide  (cytosol)

4. 2-dehydro-D-gluconate reductase (NADPH) (2DGLCNRy), EC 1.1.1.215
   2-Dehydro-D-gluconate + H+ + Nicotinamide adenine dinucleotide phosphate - reduced -> D-Gluconate + Nicotinamide adenine dinucleotide phosphate  (cytosol)
   Genes: NODE_2_length_853550_cov_63_413624_354

5. Arbutin 6-phosphate glucohydrolase (AB6PGH), EC 3.2.1.86
   Arbutin 6-phosphate + H2O -> D-Glucose 6-phosphate + Hydroquinone  (cytosol)
   Genes: NODE_10_length_103748_cov_68_628479_2 or NODE_2_length_853550_cov_63_413624_738 or NODE_2_length_853550_cov_63_413624_862

6. Phosphoglucomutase (PGMT), EC 5.4.2.2, 5.4.2.5, 5.4.2.8
   D-Glucose 1-phosphate <-> D-Glucose 6-phosphate  (cytosol)
   Genes: NODE_4_length_205768_cov_65_666169_16

7. Alpha,alpha-trehalose-phosphate synthase (UDP-forming) (TRE6PS), EC 2.4.1.15
   D-Glucose 6-phosphate + UDPglucose -> H+ + Alpha,alpha'-Trehalose 6-phosphate + UDP  (cytosol)

8. Trehalose-6-phosphate hydrolase (TRE6PH), EC 3.2.1.122, 3.2.1.93
   H2O + Alpha,alpha'-Trehalose 6-phosphate -> D-Glucose 6-phosphate + D-Glucose  (cytosol)
   Genes: NODE_5_length_200462_cov_59_385373_103

9. Xylose isomerase (XYLI2), EC 5.3.1.5
   D-Glucose <-> D-Fructose  (cytosol)
   Genes: NODE_3_length_725817_cov_52_494282_22

10. Hexokinase (D-fructose:ATP) (HEX7), EC 2.7.1.1, 2.7.1.4
   ATP + D-Fructose -> ADP + D-Fructose 6-phosphate + H+  (cytosol)
   Genes: NODE_2_length_853550_cov_63_413624_261

11. Mannitol-1-phosphate 5-dehydrogenase (M1PD), EC 1.1.1.17
   D-Mannitol 1-phosphate + Nicotinamide adenine dinucleotide <-> D-Fructose 6-phosphate + H+ + Nicotinamide adenine dinucleotide - reduced  (cytosol)
   Genes: NODE_8_length_106862_cov_64_947970_45

12. Mannose-6-phosphate isomerase (MAN6PI), EC 5.3.1.8
   D-Mannose 6-phosphate <-> D-Fructose 6-phosphate  (cytosol)
   Genes: NODE_11_length_80901_cov_61_974228_80 or NODE_2_length_853550_cov_63_413624_467

13. Acetyl-CoA:acetoacetyl-CoA transferase (ACACCT), EC 2.8.3.8, 2.8.3.9
   Acetoacetate + Acetyl-CoA -> Acetoacetyl-CoA + Acetate  (cytosol)
   Genes: NODE_6_length_175637_cov_63_035361_69

14. N-acetylmuramate 6-phosphate hydrolase (ACM6PH), EC 4.2.1.126
   N-acetylmuramate 6-phosphate + H2O -> N-Acetyl-D-glucosamine 6-phosphate + D-Lactate  (cytosol)
   Genes: NODE_4_length_205768_cov_65_666169_10

15. N-acetylglucosamine-6-phosphate deacetylase (AGDC), EC 3.5.1.25
   N-Acetyl-D-glucosamine 6-phosphate + H2O -> Acetate + D-Glucosamine 6-phosphate  (cytosol)
   Genes: NODE_2_length_853550_cov_63_413624_382

16. Glucosamine-6-phosphate deaminase (G6PDA), EC 3.5.99.6
   D-Glucosamine 6-phosphate + H2O -> D-Fructose 6-phosphate + Ammonium  (cytosol)
   Genes: NODE_2_length_853550_cov_63_413624_383

17. Adenosine hydrolase (ADNUC), EC 3.2.2.1, 3.2.2.7, 3.2.2.8
   Adenosine + H2O -> Adenine + D-Ribose  (cytosol)
   Genes: NODE_2_length_853550_cov_63_413624_834

18. Ribokinase (RBK), EC 2.7.1.15
   ATP + D-Ribose -> ADP + H+ + Alpha-D-Ribose 5-phosphate  (cytosol)
   Genes: NODE_2_length_853550_cov_63_413624_496

19. Phosphopentomutase (PPM), EC 5.4.2.2, 5.4.2.7
   Alpha-D-Ribose 1-phosphate <-> Alpha-D-Ribose 5-phosphate  (cytosol)
   Genes: NODE_3_length_725817_cov_52_494282_282

20. Alcohol dehydrogenase (glycerol) (ALCD19), EC 1.1.1.21, 1.1.1.72
   D-Glyceraldehyde + H+ + Nicotinamide adenine dinucleotide - reduced <-> Glycerol + Nicotinamide adenine dinucleotide  (cytosol)
   Genes: NODE_2_length_853550_cov_63_413624_79 or NODE_3_length_725817_cov_52_494282_150

21. Glycerol dehydrogenase (GLYCDx), EC 1.1.1.6
   Glycerol + Nicotinamide adenine dinucleotide -> Dihydroxyacetone + H+ + Nicotinamide adenine dinucleotide - reduced  (cytosol)
   Genes: NODE_4_length_205768_cov_65_666169_69

22. Glycerol kinase (GLYK), EC 2.7.1.30
   ATP + Glycerol -> ADP + Glycerol 3-phosphate + H+  (cytosol)
   Genes: NODE_1_length_871958_cov_52_655330_47

23. Alcohol dehydrogenase (butanol) (ALCD4), EC 1.1.1.-
   Butanol + Nicotinamide adenine dinucleotide <-> Butanal + H+ + Nicotinamide adenine dinucleotide - reduced  (cytosol)
   Genes: NODE_3_length_725817_cov_52_494282_150

24. Aldehyde dehydrogenase (butanal, NAD) (ALDD4)
   Butanal + H2O + Nicotinamide adenine dinucleotide -> Butyrate (n-C4:0) + 2 H+ + Nicotinamide adenine dinucleotide - reduced  (cytosol)
   Genes: NODE_3_length_725817_cov_52_494282_51

25. Acetyl-CoA:butyrate-CoA transferase (BUTCT), EC 2.8.3.8
   Acetyl-CoA + Butyrate (n-C4:0) -> Acetate + Butanoyl-CoA  (cytosol)
   Genes: NODE_6_length_175637_cov_63_035361_68 or NODE_6_length_175637_cov_63_035361_69

26. Allantoate amidohydrolase (ALLTAMH), EC 3.5.3.9
   Allantoate + 2 H2O + 2 H+ -> CO2 + 2 Ammonium + (-)-Ureidoglycolate  (cytosol)

27. Altronate hydrolase (ALTRH), EC 4.2.1.7
   D-Altronate -> 2-Dehydro-3-deoxy-D-gluconate + H2O  (cytosol)
   Genes: NODE_2_length_853550_cov_63_413624_243

28. 2-dehydro-3-deoxygluconokinase (DDGLK), EC 2.7.1.178, 2.7.1.45
   2-Dehydro-3-deoxy-D-gluconate + ATP -> 2-Dehydro-3-deoxy-D-gluconate 6-phosphate + ADP + H+  (cytosol)
   Genes: NODE_2_length_853550_cov_63_413624_476

29. L-arabinose isomerase (ARAI), EC 5.3.1.4, 5.3.1.5
   L-Arabinose <-> L-Ribulose  (cytosol)
   Genes: NODE_3_length_725817_cov_52_494282_595

30. L-ribulokinase (L-ribulose) (RBK_L1), EC 2.7.1.16
   ATP + L-Ribulose -> ADP + H+ + L-Ribulose 5-phosphate  (cytosol)
   Genes: NODE_3_length_725817_cov_52_494282_597

31. L-ribulose-phosphate 4-epimerase (RBP4E), EC 5.1.3.4
   L-Ribulose 5-phosphate <-> D-Xylulose 5-phosphate  (cytosol)
   Genes: NODE_3_length_725817_cov_52_494282_596

32. 6-phospho-beta-glucosidase (BGLA1)
   6-Phospho-beta-D-glucosyl-(1,4)-D-glucose + H2O -> D-Glucose 6-phosphate + D-Glucose  (cytosol)
   Genes: NODE_10_length_103748_cov_68_628479_2 or NODE_2_length_853550_cov_63_413624_738

33. 3,5-cyclic-nucleotide phosphodiesterase (CDGUNPD)
   Cyclic diguanosine monophosphate + H2O -> 5-Phosphoguanylyl(3->5)guanosine + H+  (cytosol)
   Genes: NODE_1_length_871958_cov_52_655330_387 or NODE_2_length_853550_cov_63_413624_117 or NODE_2_length_853550_cov_63_413624_223 or NODE_2_length_853550_cov_63_413624_399 or NODE_2_length_853550_cov_63_413624_586

34. Cytidine hydrolase (CYTDH), EC 3.2.2.3, 3.2.2.8
   Cytidine + H2O -> Cytosine + D-Ribose  (cytosol)
   Genes: NODE_2_length_853550_cov_63_413624_834

35. 2,5-diketo-D-gluconate reductase (DKGLCNR1)
   2,5-diketo-D-gluconate + H+ + Nicotinamide adenine dinucleotide phosphate - reduced -> 2-Dehydro-L-gulonate + Nicotinamide adenine dinucleotide phosphate  (cytosol)

36. 2-Dehydro-L-gulonate reductase to gluconate (NADH) (2DGULRGx)
   2-Dehydro-L-gulonate + H+ + Nicotinamide adenine dinucleotide - reduced -> D-Gluconate + Nicotinamide adenine dinucleotide  (cytosol)
   Genes: NODE_2_length_853550_cov_63_413624_354

37. 2-Dehydro-L-gulonate reductase to gluconate (NADPH) (2DGULRGy)
   2-Dehydro-L-gulonate + H+ + Nicotinamide adenine dinucleotide phosphate - reduced -> D-Gluconate + Nicotinamide adenine dinucleotide phosphate  (cytosol)
   Genes: NODE_2_length_853550_cov_63_413624_354

38. 2-dehydro-L-gulonate reductase (NADH) (2DGULRx)
   2-Dehydro-L-gulonate + H+ + Nicotinamide adenine dinucleotide - reduced -> L-Idonate + Nicotinamide adenine dinucleotide  (cytosol)
   Genes: NODE_2_length_853550_cov_63_413624_354

39. 2-dehydro-L-gulonate reductase (NADPH) (2DGULRy)
   2-Dehydro-L-gulonate + H+ + Nicotinamide adenine dinucleotide phosphate - reduced -> L-Idonate + Nicotinamide adenine dinucleotide phosphate  (cytosol)
   Genes: NODE_2_length_853550_cov_63_413624_354

40. 2,5-diketo-D-gluconate reductase (NADH) (DKGLCNR2x)
   2,5-diketo-D-gluconate + H+ + Nicotinamide adenine dinucleotide - reduced -> 5-Dehydro-D-gluconate + Nicotinamide adenine dinucleotide  (cytosol)
   Genes: NODE_2_length_853550_cov_63_413624_354

41. 2,5-diketo-D-gluconate reductase (NADPH) (DKGLCNR2y), EC 1.1.1.215
   2,5-diketo-D-gluconate + H+ + Nicotinamide adenine dinucleotide phosphate - reduced -> 5-Dehydro-D-gluconate + Nicotinamide adenine dinucleotide phosphate  (cytosol)
   Genes: NODE_2_length_853550_cov_63_413624_354

42. Deoxyribokinase (DRBK), EC 2.7.1.15
   ATP + Deoxyribose -> 2-Deoxy-D-ribose 5-phosphate + ADP + H+  (cytosol)
   Genes: NODE_2_length_853550_cov_63_413624_496

43. Deoxyribose-phosphate aldolase (DRPA), EC 4.1.2.4
   2-Deoxy-D-ribose 5-phosphate -> Acetaldehyde + Glyceraldehyde 3-phosphate  (cytosol)
   Genes: NODE_2_length_853550_cov_63_413624_817

44. Aldehyde dehydrogenase (acetaldehyde, NAD) (ALDD2x), EC 1.2.1.3, 1.2.1.5
   Acetaldehyde + H2O + Nicotinamide adenine dinucleotide -> Acetate + 2 H+ + Nicotinamide adenine dinucleotide - reduced  (cytosol)
   Genes: NODE_3_length_725817_cov_52_494282_51

45. Tagatose-bisphosphate aldolase (TGBPA), EC 4.1.2.40
   D-Tagatose 1,6-biphosphate <-> Dihydroxyacetone phosphate + Glyceraldehyde 3-phosphate  (cytosol)
   Genes: NODE_14_length_44107_cov_49_819010_39

46. Alkaline phosphatase (ALKP), EC 3.1.3.1, 3.1.3.2
   Dihydroxyacetone phosphate + H2O -> Dihydroxyacetone + Phosphate  (cytosol)
   Genes: NODE_1_length_871958_cov_52_655330_59

47. Phosphopentomutase 2 (deoxyribose) (PPM2), EC 5.4.2.7
   2-Deoxy-D-ribose 1-phosphate <-> 2-Deoxy-D-ribose 5-phosphate  (cytosol)
   Genes: NODE_3_length_725817_cov_52_494282_282

48. Beta-fructofuranosidase (FFSD), EC 3.2.1.26
   H2O + Sucrose 6-phosphate -> D-Fructose + D-Glucose 6-phosphate  (cytosol)
   Genes: NODE_2_length_853550_cov_63_413624_689

49. Formyl-CoA Transferase (FORCT), EC 2.8.3.16
   Formyl-CoA(4-) + Oxalate <-> Formate + Oxalyl-CoA  (cytosol)
   Genes: NODE_4_length_205768_cov_65_666169_163

50. Fructose-1-phosphate kinase (FRUK), EC 2.7.1.56
   ATP + D-Fructose 1-phosphate -> ADP + D-Fructose 1,6-bisphosphate + H+  (cytosol)
   Genes: NODE_14_length_44107_cov_49_819010_36 or NODE_1_length_871958_cov_52_655330_488

51. A-galactosidase (melibiose) (GALS3), EC 3.2.1.22
   H2O + Melibiose -> D-Galactose + D-Glucose  (cytosol)
   Genes: NODE_1_length_871958_cov_52_655330_877

52. Galactokinase (GALKr), EC 2.7.1.6
   ATP + D-Galactose <-> ADP + Alpha-D-Galactose 1-phosphate + H+  (cytosol)
   Genes: NODE_2_length_853550_cov_63_413624_706

53. UDPglucose--hexose-1-phosphate uridylyltransferase (UGLT), EC 2.7.7.12
   Alpha-D-Galactose 1-phosphate + UDPglucose <-> D-Glucose 1-phosphate + UDPgalactose  (cytosol)

54. UDPglucose 4-epimerase (UDPG4E), EC 5.1.3.2
   UDPglucose <-> UDPgalactose  (cytosol)
   Genes: NODE_2_length_853550_cov_63_413624_446 or NODE_2_length_853550_cov_63_413624_705 or NODE_3_length_725817_cov_52_494282_92 or NODE_5_length_200462_cov_59_385373_154

55. Glycolate oxidase (GLYCTO3)
   Glycolate + Menaquinone 8 -> Glyoxylate + Menaquinol 8  (cytosol)
   Genes: NODE_3_length_725817_cov_52_494282_153

56. Glucuronate isomerase (D-glucuronate) (GUI1), EC 5.3.1.12
   D-Glucuronate <-> D-Fructuronate  (cytosol)
   Genes: NODE_2_length_853550_cov_63_413624_246

57. Glucuronate isomerase (D-galacturonate) (GUI2), EC 5.3.1.12
   D-Galacturonate <-> D-Tagaturonate  (cytosol)
   Genes: NODE_2_length_853550_cov_63_413624_246

58. Tagaturonate reductase (TAGURr), EC 1.1.1.58
   D-Altronate + Nicotinamide adenine dinucleotide <-> H+ + Nicotinamide adenine dinucleotide - reduced + D-Tagaturonate  (cytosol)
   Genes: NODE_2_length_853550_cov_63_413624_244

59. Hexokinase (D-mannose:ATP) (HEX4), EC 2.7.1.1, 2.7.1.7
   ATP + D-Mannose -> ADP + H+ + D-Mannose 6-phosphate  (cytosol)

60. Phosphomannomutase (PMANM), EC 5.4.2.8
   D-Mannose 1-phosphate <-> D-Mannose 6-phosphate  (cytosol)
   Genes: NODE_1_length_871958_cov_52_655330_49

61. Hydroxypyruvate reductase (NADH) (HPYRRx), EC 1.1.1.26, 1.1.1.29, 1.1.1.81
   H+ + Hydroxypyruvate + Nicotinamide adenine dinucleotide - reduced -> (R)-Glycerate + Nicotinamide adenine dinucleotide  (cytosol)
   Genes: NODE_2_length_853550_cov_63_413624_354

62. Tartronate semialdehyde reductase (TRSARr), EC 1.1.1.60
   2-Hydroxy-3-oxopropanoate + H+ + Nicotinamide adenine dinucleotide - reduced <-> (R)-Glycerate + Nicotinamide adenine dinucleotide  (cytosol)
   Genes: NODE_2_length_853550_cov_63_413624_793

63. Hydroxypyruvate reductase (NADPH) (HPYRRy), EC 1.1.1.79, 1.1.1.81
   H+ + Hydroxypyruvate + Nicotinamide adenine dinucleotide phosphate - reduced -> (R)-Glycerate + Nicotinamide adenine dinucleotide phosphate  (cytosol)
   Genes: NODE_2_length_853550_cov_63_413624_354

64. Acetyl-CoA:hexanoate-CoA transferase (HXCT), EC 2.8.3.8
   Acetyl-CoA + Hexanoate (n-C6:0) -> Acetate + Hexanoyl-CoA (n-C6:0CoA)  (cytosol)
   Genes: NODE_6_length_175637_cov_63_035361_68 or NODE_6_length_175637_cov_63_035361_69

65. B-galactosidase (LACZ), EC 3.2.1.108, 3.2.1.23
   H2O + Lactose -> D-Galactose + D-Glucose  (cytosol)
   Genes: NODE_2_length_853550_cov_63_413624_846

66. B-galactosidase (LACZpp), EC 3.2.1.108, 3.2.1.23
   H2O + Lactose -> D-Galactose + D-Glucose  (periplasm)

67. Lactaldehyde dehydrogenase (LCADi), EC 1.2.1.22
   H2O + L-Lactaldehyde + Nicotinamide adenine dinucleotide -> 2 H+ + L-Lactate + Nicotinamide adenine dinucleotide - reduced  (cytosol)
   Genes: NODE_3_length_725817_cov_52_494282_51

68. Lacaldehyde reductase (S-propane-1,2-diol forming) (LCARS), EC 1.1.1.77
   H+ + L-Lactaldehyde + Nicotinamide adenine dinucleotide - reduced <-> (S)-Propane-1,2-diol + Nicotinamide adenine dinucleotide  (cytosol)

69. 2-O-alpha-mannosyl-6-phosphate-D-glycerate hydrolase (MANPGH), EC 3.2.1.170
   H2O + 2(alpha-D-Mannosyl-6-phosphate)-D-glycerate -> (R)-Glycerate + D-Mannose 6-phosphate  (cytosol)
   Genes: NODE_4_length_205768_cov_65_666169_83

70. Methylmalonyl-CoA decarboxylase (MMCD), EC 4.1.1.41, 4.1.1.9
   H+ + (S)-Methylmalonyl-CoA -> CO2 + Propanoyl-CoA  (cytosol)

71. 2-methylcitrate synthase (MCITS), EC 2.3.3.5
   H2O + Oxaloacetate + Propanoyl-CoA -> 2-Methylcitrate + Coenzyme A + H+  (cytosol)
   Genes: NODE_3_length_725817_cov_52_494282_41

72. 2-methylcitrate dehydratase (MCITD), EC 4.2.1.79
   2-Methylcitrate -> Cis-2-Methylaconitate + H2O  (cytosol)
   Genes: NODE_3_length_725817_cov_52_494282_40

73. 2-methylisocitrate dehydratase (MICITDr), EC 4.2.1.99
   Cis-2-Methylaconitate + H2O <-> Methylisocitrate  (cytosol)

74. Methylisocitrate lyase (MCITL2), EC 4.1.3.30
   Methylisocitrate <-> Pyruvate + Succinate  (cytosol)
   Genes: NODE_3_length_725817_cov_52_494282_39

75. Phosphate acetyltransferase (PTA2), EC 2.3.1.222, 2.3.1.8
   Phosphate + Propanoyl-CoA -> Coenzyme A + Propanoyl phosphate  (cytosol)
   Genes: NODE_2_length_853550_cov_63_413624_647

76. Propionate kinase (PPAKr), EC 2.7.2.15
   ADP + Propanoyl phosphate <-> ATP + Propionate (n-C3:0)  (cytosol)
   Genes: NODE_7_length_132102_cov_58_324226_102

77. Acetate-CoA ligase (ADP-forming) (ACCOAL), EC 6.2.1.13
   ATP + Coenzyme A + Propionate (n-C3:0) -> ADP + Phosphate + Propanoyl-CoA  (cytosol)
   Genes: NODE_14_length_44107_cov_49_819010_26

78. Phosphofructokinase (PFK_2), EC 2.7.1.11, 2.7.1.144, 2.7.1.56
   ATP + D-Tagatose 6-phosphate -> ADP + H+ + D-Tagatose 1,6-biphosphate  (cytosol)
   Genes: NODE_7_length_132102_cov_58_324226_85

79. Uridine hydrolase (URIH), EC 3.2.2.3
   H2O + Uridine -> D-Ribose + Uracil  (cytosol)
   Genes: NODE_2_length_853550_cov_63_413624_834

80. Xylose isomerase (XYLI1), EC 5.3.1.5
   D-Xylose <-> D-Xylulose  (cytosol)
   Genes: NODE_3_length_725817_cov_52_494282_22

81. Xylulokinase (XYLK), EC 2.7.1.17
   ATP + D-Xylulose -> ADP + H+ + D-Xylulose 5-phosphate  (cytosol)
   Genes: NODE_3_length_725817_cov_52_494282_21